blankName (saracardoso/Metabolic_Models): Androgen metabolism
Organism: Homo sapiens
29 reactions and 23 genes.

1. MAR01945, EC 1.14.99.9
   H+ + NADPH + O2 + pregnenolone -> 17alpha-hydroxypregnenolone + H2O + NADP+  (endoplasmic reticulum)
   Genes: CYP17A1 Closed in the default model.

2. MAR01960, EC 1.14.99.-
   17alpha-hydroxypregnenolone + NADPH + O2 -> acetate + dehydroepiandrosterone + H2O + NADP+  (endoplasmic reticulum)
   Genes: CYP17A1 or BCO2
   Evidence: PMID 7578007, 10049998, 7578007, 10049998 Closed in the default model.

3. MAR01968, EC 1.1.1.145
   dehydroepiandrosterone + NAD+ -> 5-androstene-3,17-dione + H+ + NADH  (endoplasmic reticulum)
   Genes: HSD3B1 or HSD3B2 Closed in the default model.

4. MAR01971, EC 5.3.3.1
   5-androstene-3,17-dione + H+ + NAD+ -> 4-androstene-3,17-dione + NADH  (endoplasmic reticulum)
   Genes: HSD3B1 or HSD3B2
   Evidence: PMID 2243100, 9536209 Closed in the default model.

5. MAR01974, EC 1.1.1.62, 1.1.1.64
   4-androstene-3,17-dione + H+ + NADPH -> NADP+ + testosterone  (endoplasmic reticulum)
   Genes: HSD17B6 or HSD17B2 or HSD17B1 or HSD17B3 or HSD17B7 or HSD17B12 or AKR1C3 or HSD17B11 or HSD17B8
   Evidence: PMID 10049998 Closed in the default model.

6. MAR01977, EC 1.3.1.22
   H+ + NADPH + testosterone -> 5-alpha-dihydrotestosterone + NADP+  (endoplasmic reticulum)
   Genes: SRD5A3 or SRD5A1 or SRD5A2
   Evidence: PMID 2339109, 1944596, 9208814, 17986282, 9536209 Closed in the default model.

7. MAR02015, EC 1.3.1.22
   4-androstene-3,17-dione + H+ + NADPH -> 5alpha-androstane-3,17-dione + NADP+  (endoplasmic reticulum)
   Genes: SRD5A3 or SRD5A1 or SRD5A2 Closed in the default model.

8. MAR02017, EC 1.1.1.209, 1.1.1.213, 1.1.1.50
   5alpha-androstane-3,17-dione + H+ + NADH -> androsterone + NAD+  (endoplasmic reticulum)
   Genes: AKR1C2 or AKR1C1 or AKR1C3 or AKR1C4 Closed in the default model.

9. MAR02019, EC 1.1.1.209, 1.1.1.213, 1.1.1.50
   5alpha-androstane-3,17-dione + H+ + NADPH -> androsterone + NADP+  (endoplasmic reticulum)
   Genes: AKR1C2 or AKR1C1 or AKR1C3 or AKR1C4 Closed in the default model.

10. MAR02020, EC 3.1.6.2
   androsterone sulfate + H2O <-> androsterone + H+ + sulfate  (cytosol)
   Genes: STS
   Evidence: PMID 2969800

11. MAR02025, EC 3.1.6.2
   5-alpha-dihydrotestosterone + H+ + sulfate -> 5alpha-dihydrotestosterone-sulfate + H2O  (cytosol)
   Genes: STS
   Evidence: PMID 11886493 Closed in the default model.

12. MAR01944, EC 1.14.99.9
   H+ + NADPH + O2 + pregnenolone -> 17alpha-hydroxypregnenolone + H2O + NADP+  (cytosol)
   Genes: CYP17A1
   Evidence: PMID 10406467

13. MAR01958, EC 4.1.2.30
   17alpha-hydroxypregnenolone + 2 H+ + 2 NADPH + O2 -> acetaldehyde + dehydroepiandrosterone + 2 H2O + 2 NADP+  (cytosol)
   Genes: CYP17A1
   Evidence: PMID 10406467, 9536209

14. MAR01967, EC 1.1.1.145
   dehydroepiandrosterone + NAD+ -> 5-androstene-3,17-dione + H+ + NADH  (cytosol)
   Genes: HSD3B1 or HSD3B2 Closed in the default model.

15. MAR01970, EC 5.3.3.1
   5-androstene-3,17-dione + H+ + NAD+ -> 4-androstene-3,17-dione + NADH  (cytosol)
   Genes: HSD3B1 or HSD3B2
   Evidence: PMID 2243100, 9536209 Closed in the default model.

16. MAR01973, EC 1.1.1.62, 1.1.1.64
   4-androstene-3,17-dione + H+ + NADPH -> NADP+ + testosterone  (cytosol)
   Genes: HSD17B6 or HSD17B2 or HSD17B1 or HSD17B3 or HSD17B7 or HSD17B12 or AKR1C3 or HSD17B11 or HSD17B8
   Evidence: PMID 2197970, 8547185, 8075637, 9536209, 10049998

17. MAR01976, EC 1.3.1.22
   H+ + NADPH + testosterone -> 5-alpha-dihydrotestosterone + NADP+  (cytosol)
   Genes: SRD5A3 or SRD5A1 or SRD5A2
   Evidence: PMID 2339109, 1944596, 9208814, 17986282, 9536209 Closed in the default model.

18. MAR01978, EC 1.1.1.50
   5-alpha-dihydrotestosterone + H+ + NADPH <-> 5alpha-androstane-3alpha,17beta-diol + NADP+  (cytosol)
   Genes: AKR1C4
   Evidence: PMID 11134149, 10487690

19. MAR02014, EC 1.3.1.3, 1.3.99.6
   4-androstene-3,17-dione + H+ + NADPH <-> 5alpha-androstane-3,17-dione + NADP+  (cytosol)
   Genes: AKR1D1

20. MAR02016, EC 1.1.1.209, 1.1.1.213, 1.1.1.50
   5alpha-androstane-3,17-dione + H+ + NADH -> androsterone + NAD+  (cytosol)
   Genes: AKR1C2 or AKR1C1 or AKR1C3 or AKR1C4 Closed in the default model.

21. MAR02018, EC 1.1.1.209, 1.1.1.213, 1.1.1.50
   5alpha-androstane-3,17-dione + H+ + NADPH -> androsterone + NADP+  (cytosol)
   Genes: AKR1C2 or AKR1C1 or AKR1C3 or AKR1C4 Closed in the default model.

22. MAR01969, EC 2.8.2.4
   dehydroepiandrosterone + PAPS -> dehydroepiandrosterone sulfate + H+ + PAP  (cytosol)
   Genes: SULT1E1
   Evidence: PMID 7589785, 10049998

23. MAR01959, EC 1.14.99.-
   17alpha-hydroxypregnenolone + NADPH + O2 -> acetate + dehydroepiandrosterone + H2O + NADP+  (cytosol)
   Genes: CYP17A1 or BCO2
   Evidence: PMID 7578007, 10049998, 7578007, 10049998 Closed in the default model.

24. MAR01962, EC 2.8.2.2
   17alpha-hydroxypregnenolone + PAPS -> 17alpha-hydroxypregnenolone sulfate + H+ + PAP  (cytosol)
   Genes: SULT2B1
   Evidence: PMID 1606923, 10049998

25. MAR01963, EC 3.1.6.2
   17alpha-hydroxypregnenolone sulfate + H2O -> 17alpha-hydroxypregnenolone + H+ + sulfate  (cytosol)
   Genes: STS
   Evidence: PMID 1606923, 10049998 Closed in the default model.

26. MAR01982, EC 1.1.1.145
   17alpha-hydroxypregnenolone + NAD+ -> H+ + NADH + pregn-5-ene-3,20-dione-17-ol  (cytosol)
   Genes: HSD3B1 or HSD3B2
   Evidence: PMID 2243100, 2770297, 1944309, 12832414 Closed in the default model.

27. MAR01983, EC 5.3.3.1
   pregn-5-ene-3,20-dione-17-ol -> 17alpha-hydroxyprogesterone  (cytosol)
   Genes: HSD3B1 or HSD3B2
   Evidence: PMID 2243100 Closed in the default model.

28. MAR01952, EC 2.8.2.2
   PAPS + pregnenolone -> H+ + PAP + pregnenolone sulfate  (cytosol)
   Genes: SULT2B1

29. MAR01953, EC 3.1.6.2
   H2O + pregnenolone sulfate -> H+ + pregnenolone + sulfate  (cytosol)
   Genes: STS
   Evidence: PMID 10049998, 1606923 Closed in the default model.

Genes: CYP17A1, SULT2B1, STS, BCO2, HSD3B1, HSD3B2, SULT1E1, HSD17B6, HSD17B2, HSD17B1, HSD17B3, HSD17B7, HSD17B12, AKR1C3, HSD17B11, HSD17B8, SRD5A3, SRD5A1, SRD5A2, AKR1C4, AKR1D1, AKR1C2, AKR1C1